Aminosugar metabolism in Homo sapiens
Subsystem of Th1_Cell_SpecificModel (HelikarLab/COMO), a genome-scale metabolic model of Homo sapiens. It holds 15 reactions and 16 genes.

1. N-Acetylglucosamine Kinase (ACGAMK), EC 2.7.1.59
   N-Acetyl-D-Glucosamine + ATP → N-Acetyl-D-Glucosamine 6-Phosphate + ADP + H+  (cytoplasm)
   Genes: NAGK

2. Phosphoacetylglucosamine Mutase (ACGAMPM), EC 5.4.2.3
   N-Acetyl-D-Glucosamine 6-Phosphate ⇌ N-Acetyl-D-Glucosamine 1-Phosphate  (cytoplasm)
   Genes: PGM3

3. UDP-N-Acetylglucosamine Diphosphorylase (UAGDP), EC 2.7.7.23
   N-Acetyl-D-Glucosamine 1-Phosphate + H+ + Uridine-5'-TrIphosphate → Diphosphate + Uridine-5'-Diphosphate-N-Acetyl-Alpha-D-Glucosamine  (cytoplasm)
   Genes: UAP1 or UAP1L1

4. UDP-N-Acetyl-D-Glucosamine 2-Epimerase (Hydrolysis) (UAG2EMAi), EC 5.1.3.14
   H2O + Uridine-5'-Diphosphate-N-Acetyl-Alpha-D-Glucosamine → N-Acetyl-D-Mannosamine + H+ + Uridine Diphosphate  (cytoplasm)
   Genes: GNE

5. N-Acetylneuraminate Lyase (Reversible) (ACNMLr), EC 4.1.3.3
   N-Acetylneuraminate ⇌ N-Acetyl-D-Mannosamine + Pyruvate  (cytoplasm)

6. N-Acetyl-D-Mannosamine Kinase (AMANK), EC 2.7.1.60
   N-Acetyl-D-Mannosamine + ATP → N-Acetyl-D-Mannosamine 6-Phosphate + ADP + H+  (cytoplasm)
   Genes: GNE or NAGK
   Note: JLR - Kegg R02705

7. N-Acetylneuraminate 9-Phosphate Pyruvate-Lyase (Pyruvate-Phosphorylating) (ACNAM9PL), EC 2.5.1.56
   N-Acetyl-D-Mannosamine 6-Phosphate + H2O + Phosphoenolpyruvate → N-Acetylneuraminate 9-Phosphate + Orthophosphate  (cytoplasm)
   Genes: NANS
   Note: EC-2.5.1.56 NCD

8. N-Acetylneuraminate 9-Phosphate Phosphohydrolase (ACNAMPH), EC 3.1.3.29
   N-Acetylneuraminate 9-Phosphate + H2O → N-Acetylneuraminate + Orthophosphate  (cytoplasm)
   Genes: NANP or ACP5 or ACP6

9. N-Acetylneuraminate 9-Phosphate Pyruvate-Lyase (Pyruvate-Phosphorylating) (ACNAM9PL2), EC 2.5.1.56
   H2O + D-Mannose 6-Phosphate + Phosphoenolpyruvate → 2-Keto-3-Deoxy-D-Glycero-D-Galactononic Acid 9-Phosphate + Orthophosphate  (cytoplasm)
   Genes: NANS
   Note: EC-2.5.1.56 NCD

10. 2-Keto-3Deoxy-D-Glycero-D-Galactononic Acid Phosphohydrolase (KDNH)
   H2O + 2-Keto-3-Deoxy-D-Glycero-D-Galactononic Acid 9-Phosphate → 2-Keto-3-Deoxy-D-Glycero-D-Galactononic Acid + Orthophosphate  (cytoplasm)

11. Hexokinase (D-Glucosamine:ATP) (HEX10), EC 2.7.1.1
   ATP + D-Glucosamine → ADP + D-Glucosamine-6-Phosphate + H+  (cytoplasm)
   Genes: GCK or HK2 or HK1 or HKDC1 or HK3
   Note: D-Glucose, D-mannose, D-fructose, sorbitol and D-glucosamine can act as acceptors; ITP and dATP can act as donors. The liver isoenzyme has sometimes been called glucokinase.

12. Glucosamine-6-Phosphate Deaminase (G6PDA), EC 3.5.99.6
   D-Glucosamine-6-Phosphate + H2O → D-Fructose 6-Phosphate + Ammonium  (cytoplasm)
   Genes: GNPDA2 or GNPDA1
   Note: Previously EC 5.3.1.10

13. UDP-N-Acetyl-D-Glucosamine 2-Epimerase (r0113), EC 5.1.3.14
   H2O + Uridine-5'-Diphosphate-N-Acetyl-Alpha-D-Glucosamine → N-Acetyl-D-Mannosamine + H+ + Uridine Diphosphate  (endoplasmic_reticulum)
   Genes: GNE

14. Hexokinase (r0363), EC 2.7.1.1
   D-Glucosamine + Iinosine-5'-Triphosphate → D-Glucosamine-6-Phosphate + H+ + Inosine-5'-Diphosphate  (cytoplasm)
   Genes: HK1 or HK2 or HK3

15. Hexokinase (r0364), EC 2.7.1.1
   Deoxyadenosine Triphosphate + D-Glucosamine → Deoxyadenosine Diphosphate + D-Glucosamine-6-Phosphate + H+  (cytoplasm)
   Genes: HK1 or HK2 or HK3

Genes: NAGK, PGM3, NANS, NANP, ACP5, ACP6, GNE, GNPDA2, GNPDA1, GCK, HK2, HK1, HKDC1, HK3, UAP1, UAP1L1